One subsystem of iEB458 (Fxe/biomodels), a genome-scale metabolic model of an organism or community that the file does not name: 68 reactions and 28 genes.

1. adenylate kinase, EC 2.7.4.3
   AMP + ATP <-> 2 ADP  (cytosol)
   Genes: SGL15250

2. adentylate kinase GTP, EC 2.7.4.10, 2.7.4.4
   AMP + GTP <-> ADP + GDP  (cytosol)
   Genes: SGL15250

3. adentylate kinase ITP
   AMP + ITP <-> ADP + IDP  (cytosol)
   Genes: SGL15250

4. adenylate cyclase, EC 4.6.1.1
   ATP -> cAMP + Diphosphate  (cytosol)
   Genes: SGL54130c

5. adenine phosphoribosyltransferase, EC 2.4.2.7
   Adenine + 5 Phospho alpha D ribose 1 diphosphate -> AMP + Diphosphate  (cytosol)
   Genes: SGL15200

6. Ap4A hydrolase, EC 3.6.1.41
   P1 P4 Bis 5 adenosyl tetraphosphate + H2O -> 2 ADP + 2 H  (cytosol)
   Genes: SGL10080c

7. Ap5A hydrolase, EC 3.6.1.61
   P1 P5 Bis 5 adenosyl pentaphosphate + H2O -> ADP + ATP + 2 H  (cytosol)
   Genes: SGL10080c

8. CMP nucleosidase, EC 3.2.2.10
   CMP + H2O -> Cytosine + alpha D Ribose 5 phosphate  (cytosol)

9. cytidylate kinase CMP, EC 2.7.4.14
   ATP + CMP <-> ADP + CDP  (cytosol)
   Genes: SGL21140

10. nucleoside diphosphate kinase ATPCDP, EC 2.7.4.6
   ATP + CDP <-> ADP + CTP  (cytosol)
   Genes: SGL40080c

11. Nucleoside triphosphate pyrophosphorylase ctp, EC 3.6.1.65, 3.6.1.8, 3.6.1.9
   CTP + H2O -> CMP + H + Diphosphate  (cytosol)
   Genes: SGL11980

12. ribonucleoside diphosphate reductase CDP, EC 1.17.4.1
   CDP + Reduced thioredoxin -> dCDP + H2O + Oxidized thioredoxin  (cytosol)
   Genes: SGL35590 and SGL35600

13. cytidylate kinase dCMP, EC 2.7.4.14
   ATP + dCMP <-> ADP + dCDP  (cytosol)
   Genes: SGL21140

14. nucleoside diphosphate kinase ATPdCDP, EC 2.7.4.6
   ATP + dCDP <-> ADP + dCTP  (cytosol)
   Genes: SGL40080c

15. dCTP deaminase, EC 3.5.4.13
   dCTP + H + H2O -> dUTP + Ammonium  (cytosol)
   Genes: SGL20920

16. dUTP diphosphatase, EC 3.6.1.23
   dUTP + H2O -> dUMP + H + Diphosphate  (cytosol)
   Genes: SGL51570

17. 5 nucleotidase dUMP, EC 3.1.3.5
   dUMP + H2O -> Deoxyuridine + Phosphate  (cytosol)
   Genes: SGL12190 or SGL35980

18. deoxyuridine kinase ATPDeoxyuridine, EC 2.7.1.145, 2.7.1.21
   ATP + Deoxyuridine -> ADP + dUMP + H  (cytosol)
   Genes: SGL29260

19. thymidylate synthase, EC 2.1.1.45
   dUMP + 5 10 Methylenetetrahydrofolate -> 7 8 Dihydrofolate + dTMP  (cytosol)
   Genes: SGL45490c

20. dTMP kinase, EC 2.7.4.9
   ATP + dTMP <-> ADP + dTDP  (cytosol)
   Genes: SGL22860

21. nucleoside diphosphate kinase ATPdTDP, EC 2.7.4.6
   ATP + dTDP <-> ADP + dTTP  (cytosol)
   Genes: SGL40080c

22. Nucleoside triphosphate pyrophosphorylase dttp, EC 3.6.1.19, 3.6.1.9
   dTTP + H2O -> dTMP + H + Diphosphate  (cytosol)
   Genes: SGL11980

23. 5 nucleotidase dTMP, EC 3.1.3.5
   dTMP + H2O -> Phosphate + Thymidine  (cytosol)
   Genes: SGL12190 or SGL35980

24. thymidine kinase ATPthymidine, EC 2.7.1.21
   ATP + Thymidine -> ADP + dTMP + H  (cytosol)
   Genes: SGL29260

25. thymidine phosphorylase, EC 2.4.2.4
   Phosphate + Thymidine <-> 2 Deoxy D ribose 1 phosphate + Thymine  (cytosol)
   Genes: SGL09550

26. deoxyuridine phosphorylase, EC 2.4.2.1, 2.4.2.2, 2.4.2.3
   Deoxyuridine + Phosphate <-> 2 Deoxy D ribose 1 phosphate + Uracil  (cytosol)
   Genes: SGL09550

27. pyrimidine nucleoside phosphorylase uracil, EC 2.4.2.2
   Phosphate + Uridine <-> alpha D Ribose 1 phosphate + Uracil  (cytosol)
   Genes: SGL02410

28. uracil phosphoribosyltransferase, EC 2.4.2.9
   5 Phospho alpha D ribose 1 diphosphate + Uracil -> Diphosphate + UMP  (cytosol)
   Genes: SGL39010c

29. 5 nucleotidase UMP, EC 3.1.3.5
   H2O + UMP -> Phosphate + Uridine  (cytosol)
   Genes: SGL12190 or SGL35980

30. uridine kinase GTPUridine, EC 2.7.1.48
   GTP + Uridine -> GDP + H + UMP  (cytosol)
   Genes: SGL20910

31. UMP kinase, EC 2.7.4.14
   ATP + UMP <-> ADP + UDP  (cytosol)
   Genes: SGL21140 or SGL44600c

32. uridylate kinase dUMP, EC 2.7.4.13, 2.7.4.4, 2.7.4.9
   ATP + dUMP <-> ADP + dUDP  (cytosol)
   Genes: SGL44600c

33. nucleoside diphosphate kinase ATPdUDP, EC 2.7.4.6
   ATP + dUDP <-> ADP + dUTP  (cytosol)
   Genes: SGL40080c

34. Nucleoside triphosphate pyrophosphorylase dctp, EC 3.6.1.12, 3.6.1.65, 3.6.1.9
   dCTP + H2O -> dCMP + H + Diphosphate  (cytosol)
   Genes: SGL11980

35. 5 nucleotidase dCMP, EC 3.1.3.5
   dCMP + H2O -> Deoxycytidine + Phosphate  (cytosol)
   Genes: SGL12190 or SGL35980

36. deoxycytidine deaminase, EC 3.5.4.14
   Deoxycytidine + H + H2O -> Deoxyuridine + Ammonium  (cytosol)
   Genes: SGL20790c

37. Gp4G hydrolase
   P1 P4 Bis 5 guanosyl tetraphosphate + H2O -> 2 GDP + 2 H  (cytosol)
   Genes: SGL10080c

38. guanine deaminase, EC 3.5.4.3
   Guanine + H + H2O -> Ammonium + Xanthine  (cytosol)
   Genes: SGL31860

39. xanthine phosphoribosyltransferase, EC 2.4.2.22
   5 Phospho alpha D ribose 1 diphosphate + Xanthine -> Diphosphate + Xanthosine 5 phosphate  (cytosol)
   Genes: SGL13320

40. 5 nucleotidase XMP, EC 3.1.3.5
   H2O + Xanthosine 5 phosphate -> Phosphate + Xanthosine  (cytosol)
   Genes: SGL12190 or SGL35980

41. guanine phosphoribosyltransferase, EC 2.4.2.8
   Guanine + 5 Phospho alpha D ribose 1 diphosphate -> GMP + Diphosphate  (cytosol)
   Genes: SGL13320 or SGL11110

42. guanylate kinase GMPATP, EC 2.7.4.8
   ATP + GMP <-> ADP + GDP  (cytosol)
   Genes: SGL51960

43. 5 nucleotidase GMP, EC 3.1.3.5
   GMP + H2O -> Guanosine + Phosphate  (cytosol)
   Genes: SGL12190 or SGL35980

44. hypoxanthine phosphoribosyltransferase Hypoxanthine, EC 2.4.2.8
   Hypoxanthine + 5 Phospho alpha D ribose 1 diphosphate -> IMP + Diphosphate  (cytosol)
   Genes: SGL13320 or SGL11110

45. 5 nucleotidase IMP, EC 3.1.3.5
   H2O + IMP -> Inosine + Phosphate  (cytosol)
   Genes: SGL12190 or SGL35980

46. nucleoside diphosphate kinase ATPGDP, EC 2.7.4.6
   ATP + GDP <-> ADP + GTP  (cytosol)
   Genes: SGL40080c

47. nucleoside diphosphate kinase ATPUDP, EC 2.7.4.6
   ATP + UDP <-> ADP + UTP  (cytosol)
   Genes: SGL40080c

48. Nucleoside triphosphate pyrophosphorylase utp, EC 3.6.1.8, 3.6.1.9
   H2O + UTP -> H + Diphosphate + UMP  (cytosol)
   Genes: SGL11980

49. 5 nucleotidase CMP, EC 3.1.3.5
   CMP + H2O -> Cytidine + Phosphate  (cytosol)
   Genes: SGL12190 or SGL35980

50. cytidine deaminase, EC 3.5.4.5
   Cytidine + H + H2O -> Ammonium + Uridine  (cytosol)
   Genes: SGL20790c

51. cytidine kinase GTP, EC 2.7.1.213, 2.7.1.48
   Cytidine + GTP -> CMP + GDP + H  (cytosol)
   Genes: SGL20910

52. 5 nucleotidase AMP, EC 3.1.3.5
   AMP + H2O -> Adenosine + Phosphate  (cytosol)
   Genes: SGL12190 or SGL35980

53. adenosine kinase, EC 2.7.1.20
   Adenosine + ATP -> ADP + AMP + H  (cytosol)
   Genes: SGL15250

54. Nucleoside triphosphate pyrophosphorylase gtp, EC 3.6.1.-, 3.6.1.8, 3.6.1.9
   GTP + H2O -> GMP + H + Diphosphate  (cytosol)
   Genes: SGL10540 or SGL11980

55. Nucleoside triphosphate pyrophosphorylase atp, EC 3.6.1.8, 3.6.1.9
   ATP + H2O -> AMP + H + Diphosphate  (cytosol)
   Genes: SGL11980

56. Nucleoside triphosphate tripolyhydrolase, EC 3.1.5.1
   GTP + H2O -> Guanosine + Inorganic triphosphate  (cytosol)
   Genes: SGL11650

57. ribonucleoside diphosphate reductase ADP, EC 1.17.4.1
   ADP + Reduced thioredoxin -> dADP + H2O + Oxidized thioredoxin  (cytosol)
   Genes: SGL35590 and SGL35600

58. deoxyadenylate kinase, EC 2.7.4.11
   ATP + dAMP <-> ADP + dADP  (cytosol)
   Genes: SGL15250

59. nucleoside diphosphate kinase ATPdADP, EC 2.7.4.6
   ATP + dADP <-> ADP + dATP  (cytosol)
   Genes: SGL40080c

60. Nucleoside triphosphate pyrophosphorylase datp, EC 3.6.1.19, 3.6.1.9
   dATP + H2O -> dAMP + H + Diphosphate  (cytosol)
   Genes: SGL11980

61. 5 nucleotidase dAMP, EC 3.1.3.5
   dAMP + H2O -> Deoxyadenosine + Phosphate  (cytosol)
   Genes: SGL12190 or SGL35980

62. ribonucleoside diphosphate reductase GDP, EC 1.17.4.1
   GDP + Reduced thioredoxin -> dGDP + H2O + Oxidized thioredoxin  (cytosol)
   Genes: SGL35590 and SGL35600

63. deoxyguanylate kinase dGMPATP, EC 2.7.4.8
   ATP + dGMP <-> ADP + dGDP  (cytosol)
   Genes: SGL51960

64. nucleoside diphosphate kinase ATPdGDP, EC 2.7.4.6
   ATP + dGDP <-> ADP + dGTP  (cytosol)
   Genes: SGL40080c

65. Nucleoside triphosphate pyrophosphorylase dgtp, EC 3.6.1.-, 3.6.1.19, 3.6.1.9
   dGTP + H2O -> dGMP + H + Diphosphate  (cytosol)
   Genes: SGL10540 or SGL11980

66. 5 nucleotidase dGMP, EC 3.1.3.5
   dGMP + H2O -> Deoxyguanosine + Phosphate  (cytosol)
   Genes: SGL12190 or SGL35980

67. Nucleoside triphosphate tripolyhydrolase, EC 3.1.5.1
   dGTP + H2O -> Deoxyguanosine + Inorganic triphosphate  (cytosol)
   Genes: SGL11650

68. ribonucleoside diphosphate reductase UDP, EC 1.17.4.1
   Reduced thioredoxin + UDP -> dUDP + H2O + Oxidized thioredoxin  (cytosol)
   Genes: SGL35590 and SGL35600

Genes: SGL15250, SGL54130c, SGL15200, SGL10080c, SGL20790c, SGL20910, SGL21140, SGL20920, SGL51960, SGL22860, SGL29260, SGL09550, SGL51570, SGL31860, SGL13320, SGL11110, SGL40080c, SGL12190, SGL35980, SGL10540, SGL11980, SGL11650, SGL02410, SGL35590, SGL35600, SGL45490c, SGL44600c, SGL39010c

Subsystem: Nucleotide Salvage Pathway